One subsystem of 1033739.3 (emmamglass/ProbioticsAndWomensHealth), a genome-scale metabolic model of Kurthia massiliensis: 7 reactions and 7 genes.
The model file names no subsystems; reactions are grouped by the subsystem or pathway that their identifiers have in BiGG, VMH, KEGG or MetaCyc, so a group may be only a fragment of its pathway.
The model names genes by KEGG entries, such as amyb:BKN51_26440. These are probably homologs, not this organism's own genes.

reaction | equation | compartment | EC | gene rule | PMID
limonene,NADPH:oxygen oxidoreductase | (+)-Limonene + NADPH + O2 + H+ -> Limonene oxide + H2O + NADP | cytosol | 1.14.13.107 | amyb:BKN51_26440 | -
(S)-limonene,NADH:oxygen oxidoreductase | Limonene + NADH + O2 + H+ -> (4S)-Limonene-1,2-epoxide + H2O + NAD | cytosol | 1.14.13.107 | amyb:BKN51_26440 | -
Limonene 1,2-Monooxygenase | NADH + O2 + H+ + (+)-Limonene -> H2O + NAD + Limonene oxide | cytosol | 1.14.13.107 | amyb:BKN51_26440 | -
(S)-limonene,NADPH:oxygen oxidoreductase | NADPH + O2 + H+ + Limonene -> H2O + NADP + (4S)-Limonene-1,2-epoxide | cytosol | 1.14.13.107 | amyb:BKN51_26440 | -
4-isopropenyl-7-methyloxepan-2-one lactonohydrolase | (4S,7R)-4-Isopropenyl-7-methyl-2-oxo-oxepanone + H2O -> (3S)-6-Hydroxy-3-isopropenyl-heptanoate + H+ | cytosol | 3.1.1.83 | lmoi:VV02_16325 or lmoi:VV02_08280 | -
Perillyl-alcohol:NAD+ oxidoreductase | Perillyl alcohol + NAD <-> Perillaldehyde + NADH + H+ | cytosol | 1.1.1.144 | ag:AAC25032 | -
Aldehyde:NAD+ oxidoreductase | Perillaldehyde + H2O + NAD <-> Perillic acid + NADH + 2 H+ | cytosol | 1.2.1.3 | kur:ASO14_2327 or say:TPY_1318 or sld:T261_0279 | -

Genes: amyb:BKN51_26440, lmoi:VV02_16325, lmoi:VV02_08280, kur:ASO14_2327, say:TPY_1318, sld:T261_0279, ag:AAC25032

Subsystem: Limonene and pinene degradation